Cardiolipin Biosynthesis CL(12:0/13:0/21:0/a-25:0) (SMP0616442)

Organism: Rattus norvegicus
Category: Metabolite Pathway / Metabolic
Propagated by homology from SMP0189642

Summary
Cardiolipin (CL) is an important component of the inner mitochondrial membrane where it constitutes about 20% of the total lipid composition. It is essential for the optimal function of numerous enzymes that are involved in mitochondrial energy metabolism (Wikipedia). Cardiolipin biosynthesis occurs mainly in the mitochondria, but there also exists an alternative synthesis route for CDP-diacylglycerol that takes place in the endoplasmic reticulum. This second route may supplement this pathway. All membrane-localized enzymes are coloured dark green in the image. First, dihydroxyacetone phosphate (or glycerone phosphate) from glycolysis is used by the cytosolic enzyme glycerol-3-phosphate dehydrogenase [NAD(+)] to synthesize sn-glycerol 3-phosphate. Second, the mitochondrial outer membrane enzyme glycerol-3-phosphate acyltransferase esterifies an acyl-group to the sn-1 position of sn-glycerol 3-phosphate to form 1-acyl-sn-glycerol 3-phosphate (lysophosphatidic acid or LPA). Third, the enzyme 1-acyl-sn-glycerol-3-phosphate acyltransferase converts LPA into phosphatidic acid (PA or 1,2-diacyl-sn-glycerol 3-phosphate) by esterifying an acyl-group to the sn-2 position of the glycerol backbone. PA is then transferred to the inner mitochondrial membrane to continue cardiolipin synthesis. Fourth, magnesium-dependent phosphatidate cytidylyltransferase catalyzes the conversion of PA into CDP-diacylglycerol. Fifth, CDP-diacylglycerol--glycerol-3-phosphate 3-phosphatidyltransferase synthesizes phosphatidylglycerophosphate (PGP). Sixth, phosphatidylglycerophosphatase and protein-tyrosine phosphatase dephosphorylates PGP to form phosphatidylglycerol (PG). Last, cardiolipin synthase catalyzes the synthesis of cardiolipin by transferring a phosphatidyl group from a second CDP-diacylglycerol to PG. It requires a divalent metal cation cofactor.

References
PMID 15057822, PMID 22673903, PMID 15489334, PMID 15632090